One subsystem of filtered-Reactions.tbl (DriesClose/Validation-PaRMMoSaHN), a genome-scale metabolic model of an organism or community that the file does not name: 4 reactions and 3 genes.

- PRPP + Adenine => PPi + H+ + AMP in the cytosol. AMP:diphosphate phospho-D-ribosyltransferase (EC 2.4.2.8), encoded by HFBJIN_00600 or HFBJIN_08340. KEGG R00190; MetaNetX MNXR95482.
- PRPP + Guanine => PPi + H+ + GMP in the cytosol. GMP:diphosphate 5-phospho-alpha-D-ribosyltransferase (EC 2.4.2.22), encoded by HFBJIN_00600 or HFBJIN_08340 or HFBJIN_12635. KEGG R01229; MetaNetX MNXR100409.
- PRPP + 5-Amino-4-imidazolecarboxyamide => PPi + H+ + AICAR in the cytosol. 1-(5'-Phosphoribosyl)-5-amino-4-imidazolecarboxamide:pyrophosphate phosphoribosyltransferase (EC 2.4.2.7), encoded by HFBJIN_08340. KEGG R04378; MetaNetX MNXR95483.
- PPi + H+ + AICAR <=> PRPP + C04051 in the cytosol. adenine phosphoribosyltransferase (EC 2.4.2.7), encoded by HFBJIN_08340. KEGG R04378; MetaNetX MNXR95483.

Subsystem: adenine and adenosine salvage II